# De Novo Triacylglycerol Biosynthesis TG(22:0/20:2(11Z,14Z)/18:1(11Z)) (SMP0036211, PW037113)

Organism: Homo sapiens
Category: Metabolic

## Description
A triglyceride (TG, triacylglycerol, TAG, or triacylglyceride) is an ester derived from glycerol and three fatty acids. Triglycerides are the main constituents of body fat in humans and other animals, as well as vegetable fat. They are also present in the blood to enable the bidirectional transference of adipose fat and blood glucose from the liver, and are a major component of human skin oils. (Wikipedia) De novo biosynthesis of triglycerides is also known as the phosphatidic acid pathway, and it is mainly associated with the liver and adipose tissue. All membrane-localized enzymes are coloured dark green in the image. First, dihydroxyacetone phosphate (or glycerone phosphate) from glycolysis is used by the cytosolic enzyme glycerol-3-phosphate dehydrogenase [NAD(+)] to synthesize sn-glycerol 3-phosphate. Second, the mitochondrial outer membrane enzyme glycerol-3-phosphate acyltransferase esterifies an acyl-group to the sn-1 position of sn-glycerol 3-phosphate to form 1-acyl-sn-glycerol 3-phosphate (lysophosphatidic acid or LPA). The next three steps are localized to the endoplasmic reticulum membrane. The enzyme 1-acyl-sn-glycerol-3-phosphate acyltransferase converts LPA into phosphatidic acid (1,2-diacyl-sn-glycerol 3-phosphate) by esterifying an acyl-group to the sn-2 position of the glycerol backbone. Next, magnesium-dependent phosphatidate phosphatase catalyzes the conversion of phosphatidic acid into diacylglycerol. Last, the enzyme diacylglycerol O-acyltransferase synthesizes triacylglycerol from diacylglycerol and a fatty acyl-CoA.

## Reactions and transport
1. NADH + Dihydroxyacetone phosphate + Hydrogen Ion => NAD + Glycerol 3-phosphate; catalysed by Glycerol-3-phosphate dehydrogenase [NAD(+)], cytoplasmic (GPD1)
2. Docosanoyl-CoA + Glycerol 3-phosphate => Coenzyme A + LPA(22:0/0:0); catalysed by Glycerol-3-phosphate acyltransferase 1, mitochondrial (GPAM)
3. Eicosadienoyl-CoA + LPA(22:0/0:0) => Coenzyme A + PA(22:0/20:2(11Z,14Z)); catalysed by 1-acyl-sn-glycerol-3-phosphate acyltransferase alpha (AGPAT1)
4. Water + PA(22:0/20:2(11Z,14Z)) => DG(22:0/20:2(11Z,14Z)/0:0) + Phosphate; catalysed by Phosphatidate phosphatase LPIN1 (LPIN1)
5. DG(22:0/20:2(11Z,14Z)/0:0) + cis-Vaccenoyl-CoA => Coenzyme A + TG(22:0/20:2(11Z,14Z)/18:1(11Z)); catalysed by Diacylglycerol O-acyltransferase 1 (DGAT1)

## Linked pathways
Glycolysis via Dihydroxyacetone phosphate

## Proteins
Glycerol-3-phosphate acyltransferase 1, mitochondrial (GPAM, Q9HCL2); Glycerol-3-phosphate dehydrogenase [NAD(+)], cytoplasmic (GPD1, P21695); 1-acyl-sn-glycerol-3-phosphate acyltransferase alpha (AGPAT1, Q99943); Diacylglycerol O-acyltransferase 1 (DGAT1, O75907); Phosphatidate phosphatase LPIN1 (LPIN1, Q14693)

## Metabolites
Coenzyme A; DG(22:0/20:2(11Z,14Z)/0:0); Dihydroxyacetone phosphate; Docosanoyl-CoA; Eicosadienoyl-CoA; Glycerol 3-phosphate; Hydrogen Ion; LPA(22:0/0:0); NAD; NADH; PA(22:0/20:2(11Z,14Z)); Phosphate; TG(22:0/20:2(11Z,14Z)/18:1(11Z)); Water; cis-Vaccenoyl-CoA

## References
PMID 18238778, PMID 21873652, PMID 16214399, PMID 8944226, PMID 24549054, PMID 7772607, PMID 14702039, PMID 17974005